v4.1.2 (Halion1/dFBA-Y.lipo): N-Glycan biosynthesis
Organism: Yarrowia lipolytica
3 reactions and 3 genes.

1. beta-1,4 mannosyltransferase (y000228), EC 2.4.1.142
   GDP-alpha-D-mannose + N,N'-diacetylchitobiosyldiphosphodolichol => beta-D-mannosyldiacetylchitobiosyldiphosphodolichol + GDP  (cytoplasm)
   Genes: YALI0E34133g
   Evidence: PMID 6368538
   Note: Reaction included due to orthology with S. cerevisiae gene, added by getModelFromHomology

2. dolichol kinase (y000360), EC 2.7.1.108
   CTP + dolichol => CDP + dolichyl phosphate + H+  (cytoplasm)
   Genes: YALI0E18942g
   Note: Reaction included due to orthology with S. cerevisiae gene, added by getModelFromHomology

3. dolichyl-phosphate D-mannosyltransferase (y000361), EC 2.4.1.83
   dolichyl phosphate [cytoplasm] + GDP-alpha-D-mannose [cytoplasm] => dolichyl D-mannosyl phosphate [endoplasmic reticulum] + GDP [cytoplasm]
   Genes: YALI0D06281g
   Note: Reaction included due to orthology with S. cerevisiae gene

Genes: YALI0E34133g, YALI0E18942g, YALI0D06281g